AGORA2 Agrobacterium tumefaciens str Cherry 2E 2 2: Plant polysaccharide degradation
Organism: Agrobacterium tumefaciens str Cherry 2E 2 2
5 reactions and 2 genes.

- Arabinotriose + 2 H2O -> 3 L-arabinose in the periplasm. arabinotriose arabinosidase, periplasmatic, no gene assigned.
- H2O + Melibiose -> D-Galactose + D-glucose in the cytosol. a-galactosidase (melibiose) (EC 3.2.1.22), encoded by H009_RS11280 or H009_RS11255. MetaNetX MNXR93706.
- H2O + Stachyose <-> D-Galactose + Raffinose in the cytosol. a-galactosidase (stachyose) (EC 3.2.1.22), encoded by H009_RS11255 or H009_RS11280. MetaNetX MNXR35877.
- H2O + Raffinose -> D-Galactose + Sucrose in the cytosol. Raffinose galactohydrolase (EC 3.2.1.22), encoded by H009_RS11280 or H009_RS11255. MetaNetX MNXR32322.
- H2O + Sucrose -> D-Fructose + D-glucose in the cytosol. sucrose hydrolyzing enzyme (EC 3.2.1.26), no gene assigned. MetaNetX MNXR93687.

Genes: H009_RS11280, H009_RS11255